L_lactis_3A (DriesClose/Validation-PaRMMoSaHN), a genome-scale metabolic model of an organism or community that the file does not name: subsystems with one or two reactions (part 3 of 4)

- Isopentenyldiphosphate + Farnesyldiphosphate -> PPi + H+ + Geranylgeranyl diphosphate in the cytosol. trans,trans-Farnesyl-diphosphate:isopentenyl-diphosphate farnesyltranstransferase (EC 2.5.1.29), encoded by EABAIN_04610.
Subsystem: paspaline biosynthesis

- Isopentenyldiphosphate + Farnesyldiphosphate -> PPi + H+ + Geranylgeranyl diphosphate in the cytosol. trans,trans-Farnesyl-diphosphate:isopentenyl-diphosphate farnesyltranstransferase (EC 2.5.1.29), encoded by EABAIN_04610.
Subsystem: brassicicene C biosynthesis

- Isopentenyldiphosphate + Farnesyldiphosphate -> PPi + H+ + Geranylgeranyl diphosphate in the cytosol. trans,trans-Farnesyl-diphosphate:isopentenyl-diphosphate farnesyltranstransferase (EC 2.5.1.29), encoded by EABAIN_04610.
Subsystem: ophiobolin F biosynthesis

- ATP + D-fructose-1-phosphate -> H+ + ADP + D-fructose-1,6-bisphosphate in the cytosol. ATP:D-fructose-1-phosphate 6-phosphotransferase (EC 2.7.1.56), encoded by EABAIN_05465 or EABAIN_12520.
- ATP + D-Tagatose 6-phosphate -> H+ + ADP + D-Tagatose 1,6-biphosphate in the cytosol. ATP:D-tagatose-6-phosphate 1-phosphotransferase (EC 2.7.1.11), encoded by EABAIN_05465 or EABAIN_07175 or EABAIN_12520.
Subsystem: fructose degradation

- 2 H+ + 2 NADH + HMG-CoA -> 2 NAD + CoA + Mevalonic acid in the cytosol. (R)-Mevalonate:NAD+ oxidoreductase (CoA-acetylating) (EC 1.1.1.88), encoded by EABAIN_08105.
Subsystem: mevalonate degradation

- N-Acetyl-D-glucosamine 6-phosphate <-> N-Acetylmannosamine 6-phosphate in the cytosol. N-Acetyl-D-glucosamine 6-phosphate 2-epimerase (EC 5.1.3.9), encoded by EABAIN_06275.
- N-Acyl-D-mannosamine 6-phosphate <-> N-Acyl-D-glucosamine 6-phosphate in the cytosol. N-Acyl-D-glucosamine 6-phosphate 2-epimerase (EC 5.1.3.9), encoded by EABAIN_06275.
Subsystem: N-acetylneuraminate and N-acetylmannosamine degradation I

- NAD + Retinol <-> H+ + NADH + Retinal in the cytosol. Retinol:NAD+ oxidoreductase (EC 1.1.1.1), encoded by EABAIN_00310 or EABAIN_11850.
Subsystem: retinoate biosynthesis I

- H2O + Thiamin -> H+ + Toxopyrimidine + 4-Methyl-5--2-hydroxyethyl-thiazole in the cytosol. Thiamin hydrolase (EC 3.5.99.2), encoded by EABAIN_09705.
Subsystem: base-degraded thiamine salvage

- H2O + O2 + Tryptamine -> NH3 + H2O2 + Indoleacetaldehyde in the cytosol. Tryptamine:oxygen oxidoreductase(deaminating)(flavin-containing) (EC 1.4.3.4, 1.4.3.9), encoded by EABAIN_01290.
Subsystem: beta-alanine biosynthesis I

- H2O + O2 + Tryptamine -> NH3 + H2O2 + Indoleacetaldehyde in the cytosol. Tryptamine:oxygen oxidoreductase(deaminating)(flavin-containing) (EC 1.4.3.4, 1.4.3.9), encoded by EABAIN_01290.
Subsystem: N-methyl-Δ1-pyrrolinium cation biosynthesis

- ATP + CoA + Ferulate -> PPi + H+ + AMP + Feruloyl-CoA in the cytosol. Ferulate:CoA ligase (AMP-forming) (EC 6.2.1.34), encoded by EABAIN_03965.
Subsystem: flavonoid biosynthesis

- ATP + CoA + Ferulate -> PPi + H+ + AMP + Feruloyl-CoA in the cytosol. Ferulate:CoA ligase (AMP-forming) (EC 6.2.1.34), encoded by EABAIN_03965.
Subsystem: xanthohumol biosynthesis

- ATP + CoA + Ferulate -> PPi + H+ + AMP + Feruloyl-CoA in the cytosol. Ferulate:CoA ligase (AMP-forming) (EC 6.2.1.34), encoded by EABAIN_03965.
Subsystem: chlorogenic acid biosynthesis II

- ATP + CoA + Ferulate -> PPi + H+ + AMP + Feruloyl-CoA in the cytosol. Ferulate:CoA ligase (AMP-forming) (EC 6.2.1.34), encoded by EABAIN_03965.
Subsystem: phaselate biosynthesis

- ATP + CoA + Ferulate -> PPi + H+ + AMP + Feruloyl-CoA in the cytosol. Ferulate:CoA ligase (AMP-forming) (EC 6.2.1.34), encoded by EABAIN_03965.
Subsystem: ferulate degradation

- ATP + CoA + Ferulate -> PPi + H+ + AMP + Feruloyl-CoA in the cytosol. Ferulate:CoA ligase (AMP-forming) (EC 6.2.1.34), encoded by EABAIN_03965.
Subsystem: caffeoylglucarate biosynthesis

- ATP + CoA + Ferulate -> PPi + H+ + AMP + Feruloyl-CoA in the cytosol. Ferulate:CoA ligase (AMP-forming) (EC 6.2.1.34), encoded by EABAIN_03965.
Subsystem: umbelliferone biosynthesis

- ATP + CoA + Ferulate -> PPi + H+ + AMP + Feruloyl-CoA in the cytosol. Ferulate:CoA ligase (AMP-forming) (EC 6.2.1.34), encoded by EABAIN_03965.
Subsystem: 4-coumarate degradation (anaerobic)

- ATP + CoA + Ferulate -> PPi + H+ + AMP + Feruloyl-CoA in the cytosol. Ferulate:CoA ligase (AMP-forming) (EC 6.2.1.34), encoded by EABAIN_03965.
Subsystem: naringenin biosynthesis (engineered)

- ATP + CoA + Ferulate -> PPi + H+ + AMP + Feruloyl-CoA in the cytosol. Ferulate:CoA ligase (AMP-forming) (EC 6.2.1.34), encoded by EABAIN_03965.
Subsystem: hydroxycinnamate sugar acid ester biosynthesis

- ATP + CoA + Ferulate -> PPi + H+ + AMP + Feruloyl-CoA in the cytosol. Ferulate:CoA ligase (AMP-forming) (EC 6.2.1.34), encoded by EABAIN_03965.
Subsystem: Amaryllidacea alkaloids biosynthesis

- ATP + CoA + Ferulate -> PPi + H+ + AMP + Feruloyl-CoA in the cytosol. Ferulate:CoA ligase (AMP-forming) (EC 6.2.1.34), encoded by EABAIN_03965.
Subsystem: flavonoid di-C-glucosylation

- ATP + CoA + Ferulate -> PPi + H+ + AMP + Feruloyl-CoA in the cytosol. Ferulate:CoA ligase (AMP-forming) (EC 6.2.1.34), encoded by EABAIN_03965.
Subsystem: 4-coumarate degradation (aerobic)

- ATP + CoA + Ferulate -> PPi + H+ + AMP + Feruloyl-CoA in the cytosol. Ferulate:CoA ligase (AMP-forming) (EC 6.2.1.34), encoded by EABAIN_03965.
Subsystem: trans-caffeate degradation (aerobic)

- H+ + NADPH + 2-Oxopropanal -> NADP + L-Lactaldehyde in the cytosol. (S)-Lactaldehyde:NADP+ oxidoreductase (EC 1.1.1.283), encoded by EABAIN_01540 or EABAIN_01890 or EABAIN_10490.
Subsystem: methylglyoxal degradation II

- 2-Oxoglutarate + 5-Aminopentanoate <-> L-Glutamate + 5-Oxopentanoate in the cytosol. 5-Aminopentanoate:2-oxoglutarate aminotransferase (EC 2.6.1.48), encoded by EABAIN_04320.
Subsystem: L-lysine degradation III

- 2-Oxoglutarate + 5-Aminopentanoate <-> L-Glutamate + 5-Oxopentanoate in the cytosol. 5-Aminopentanoate:2-oxoglutarate aminotransferase (EC 2.6.1.48), encoded by EABAIN_04320.
Subsystem: L-lysine degradation IV

- Glucose-1-phosphate + TTP <-> PPi + dTDPglucose in the cytosol. dTTP:alpha-D-glucose-1-phosphate thymidylyltransferase (EC 2.7.7.24), encoded by EABAIN_01160.
- dTDPglucose -> H2O + dTDP-4-oxo-6-deoxy-D-glucose in the cytosol. dTDPglucose 4,6-hydro-lyase (EC 4.2.1.46), encoded by EABAIN_01180.
Subsystem: dTDP-D-forosamine biosynthesis

- Glucose-1-phosphate + TTP <-> PPi + dTDPglucose in the cytosol. dTTP:alpha-D-glucose-1-phosphate thymidylyltransferase (EC 2.7.7.24), encoded by EABAIN_01160.
- dTDPglucose -> H2O + dTDP-4-oxo-6-deoxy-D-glucose in the cytosol. dTDPglucose 4,6-hydro-lyase (EC 4.2.1.46), encoded by EABAIN_01180.
Subsystem: dTDP-D-desosamine biosynthesis

- Glucose-1-phosphate + TTP <-> PPi + dTDPglucose in the cytosol. dTTP:alpha-D-glucose-1-phosphate thymidylyltransferase (EC 2.7.7.24), encoded by EABAIN_01160.
- dTDPglucose -> H2O + dTDP-4-oxo-6-deoxy-D-glucose in the cytosol. dTDPglucose 4,6-hydro-lyase (EC 4.2.1.46), encoded by EABAIN_01180.
Subsystem: dTDP-3-acetamido-alpha-D-fucose biosynthesis

- Glucose-1-phosphate + TTP <-> PPi + dTDPglucose in the cytosol. dTTP:alpha-D-glucose-1-phosphate thymidylyltransferase (EC 2.7.7.24), encoded by EABAIN_01160.
- dTDPglucose -> H2O + dTDP-4-oxo-6-deoxy-D-glucose in the cytosol. dTDPglucose 4,6-hydro-lyase (EC 4.2.1.46), encoded by EABAIN_01180.
Subsystem: dTDP-D-olivose, dTDP-D-oliose and dTDP-D-mycarose biosynthesis

- Glucose-1-phosphate + TTP <-> PPi + dTDPglucose in the cytosol. dTTP:alpha-D-glucose-1-phosphate thymidylyltransferase (EC 2.7.7.24), encoded by EABAIN_01160.
- dTDPglucose -> H2O + dTDP-4-oxo-6-deoxy-D-glucose in the cytosol. dTDPglucose 4,6-hydro-lyase (EC 4.2.1.46), encoded by EABAIN_01180.
Subsystem: dTDP-L-olivose biosynthesis

- Glucose-1-phosphate + TTP <-> PPi + dTDPglucose in the cytosol. dTTP:alpha-D-glucose-1-phosphate thymidylyltransferase (EC 2.7.7.24), encoded by EABAIN_01160.
- dTDPglucose -> H2O + dTDP-4-oxo-6-deoxy-D-glucose in the cytosol. dTDPglucose 4,6-hydro-lyase (EC 4.2.1.46), encoded by EABAIN_01180.
Subsystem: dTDP-L-mycarose biosynthesis

- Glucose-1-phosphate + TTP <-> PPi + dTDPglucose in the cytosol. dTTP:alpha-D-glucose-1-phosphate thymidylyltransferase (EC 2.7.7.24), encoded by EABAIN_01160.
- dTDPglucose -> H2O + dTDP-4-oxo-6-deoxy-D-glucose in the cytosol. dTDPglucose 4,6-hydro-lyase (EC 4.2.1.46), encoded by EABAIN_01180.
Subsystem: dTDP-L-megosamine biosynthesis

- Glucose-1-phosphate + TTP <-> PPi + dTDPglucose in the cytosol. dTTP:alpha-D-glucose-1-phosphate thymidylyltransferase (EC 2.7.7.24), encoded by EABAIN_01160.
- dTDPglucose -> H2O + dTDP-4-oxo-6-deoxy-D-glucose in the cytosol. dTDPglucose 4,6-hydro-lyase (EC 4.2.1.46), encoded by EABAIN_01180.
Subsystem: dTDP-4-O-demethyl-beta-L-noviose biosynthesis

- Glucose-1-phosphate + TTP <-> PPi + dTDPglucose in the cytosol. dTTP:alpha-D-glucose-1-phosphate thymidylyltransferase (EC 2.7.7.24), encoded by EABAIN_01160.
- dTDPglucose -> H2O + dTDP-4-oxo-6-deoxy-D-glucose in the cytosol. dTDPglucose 4,6-hydro-lyase (EC 4.2.1.46), encoded by EABAIN_01180.
Subsystem: dTDP-D-beta-fucofuranose biosynthesis

- Glucose-1-phosphate + TTP <-> PPi + dTDPglucose in the cytosol. dTTP:alpha-D-glucose-1-phosphate thymidylyltransferase (EC 2.7.7.24), encoded by EABAIN_01160.
- dTDPglucose -> H2O + dTDP-4-oxo-6-deoxy-D-glucose in the cytosol. dTDPglucose 4,6-hydro-lyase (EC 4.2.1.46), encoded by EABAIN_01180.
Subsystem: dTDP-N-acetylthomosamine biosynthesis

- Glucose-1-phosphate + TTP <-> PPi + dTDPglucose in the cytosol. dTTP:alpha-D-glucose-1-phosphate thymidylyltransferase (EC 2.7.7.24), encoded by EABAIN_01160.
- dTDPglucose -> H2O + dTDP-4-oxo-6-deoxy-D-glucose in the cytosol. dTDPglucose 4,6-hydro-lyase (EC 4.2.1.46), encoded by EABAIN_01180.
Subsystem: dTDP-N-acetylviosamine biosynthesis

- Glucose-1-phosphate + TTP <-> PPi + dTDPglucose in the cytosol. dTTP:alpha-D-glucose-1-phosphate thymidylyltransferase (EC 2.7.7.24), encoded by EABAIN_01160.
- dTDPglucose -> H2O + dTDP-4-oxo-6-deoxy-D-glucose in the cytosol. dTDPglucose 4,6-hydro-lyase (EC 4.2.1.46), encoded by EABAIN_01180.
Subsystem: dTDP-3-acetamido-3,6-dideoxy-alpha-D-glucose biosynthesis

- Glucose-1-phosphate + TTP <-> PPi + dTDPglucose in the cytosol. dTTP:alpha-D-glucose-1-phosphate thymidylyltransferase (EC 2.7.7.24), encoded by EABAIN_01160.
- dTDPglucose -> H2O + dTDP-4-oxo-6-deoxy-D-glucose in the cytosol. dTDPglucose 4,6-hydro-lyase (EC 4.2.1.46), encoded by EABAIN_01180.
Subsystem: dTDP-6-deoxy-alpha-D-allose biosynthesis

- Glucose-1-phosphate + TTP <-> PPi + dTDPglucose in the cytosol. dTTP:alpha-D-glucose-1-phosphate thymidylyltransferase (EC 2.7.7.24), encoded by EABAIN_01160.
- dTDPglucose -> H2O + dTDP-4-oxo-6-deoxy-D-glucose in the cytosol. dTDPglucose 4,6-hydro-lyase (EC 4.2.1.46), encoded by EABAIN_01180.
Subsystem: dTDP-alpha-D-mycaminose biosynthesis

- Glucose-1-phosphate + TTP <-> PPi + dTDPglucose in the cytosol. dTTP:alpha-D-glucose-1-phosphate thymidylyltransferase (EC 2.7.7.24), encoded by EABAIN_01160.
- dTDPglucose -> H2O + dTDP-4-oxo-6-deoxy-D-glucose in the cytosol. dTDPglucose 4,6-hydro-lyase (EC 4.2.1.46), encoded by EABAIN_01180.
Subsystem: dTDP-beta-L-4-epi-vancosamine biosynthesis

- Glucose-1-phosphate + TTP <-> PPi + dTDPglucose in the cytosol. dTTP:alpha-D-glucose-1-phosphate thymidylyltransferase (EC 2.7.7.24), encoded by EABAIN_01160.
- dTDPglucose -> H2O + dTDP-4-oxo-6-deoxy-D-glucose in the cytosol. dTDPglucose 4,6-hydro-lyase (EC 4.2.1.46), encoded by EABAIN_01180.
Subsystem: dTDP-beta-L-digitoxose biosynthesis

- Glucose-1-phosphate + TTP <-> PPi + dTDPglucose in the cytosol. dTTP:alpha-D-glucose-1-phosphate thymidylyltransferase (EC 2.7.7.24), encoded by EABAIN_01160.
- dTDPglucose -> H2O + dTDP-4-oxo-6-deoxy-D-glucose in the cytosol. dTDPglucose 4,6-hydro-lyase (EC 4.2.1.46), encoded by EABAIN_01180.
Subsystem: dTDP-D-ravidosamine and dTDP-4-acetyl-D-ravidosamine biosynthesis

- Glucose-1-phosphate + TTP <-> PPi + dTDPglucose in the cytosol. dTTP:alpha-D-glucose-1-phosphate thymidylyltransferase (EC 2.7.7.24), encoded by EABAIN_01160.
- dTDPglucose -> H2O + dTDP-4-oxo-6-deoxy-D-glucose in the cytosol. dTDPglucose 4,6-hydro-lyase (EC 4.2.1.46), encoded by EABAIN_01180.
Subsystem: dTDP-L-daunosamine biosynthesis

- Glucose-1-phosphate + TTP <-> PPi + dTDPglucose in the cytosol. dTTP:alpha-D-glucose-1-phosphate thymidylyltransferase (EC 2.7.7.24), encoded by EABAIN_01160.
- dTDPglucose -> H2O + dTDP-4-oxo-6-deoxy-D-glucose in the cytosol. dTDPglucose 4,6-hydro-lyase (EC 4.2.1.46), encoded by EABAIN_01180.
Subsystem: dTDP-sibirosamine biosynthesis

- Indoleglycerol phosphate <-> indol + Glyceraldehyde3-phosphate in the cytosol. (1S,2R)-1-C-(indol-3-yl)glycerol 3-phosphate D-glyceraldehyde-3-phosphate-lyase (EC 4.2.1.20), encoded by EABAIN_07530 and EABAIN_07535.
Subsystem: DIBOA-glucoside biosynthesis

- NAD + (S,S)-2,3-Butanediol <-> H+ + NADH + ACTN in the cytosol. (S,S)-Butane-2,3-diol:NAD+ oxidoreductase (EC 1.1.1.76), encoded by EABAIN_05235.
Subsystem: (S,S)-butanediol degradation

- NAD + (S,S)-2,3-Butanediol <-> H+ + NADH + ACTN in the cytosol. (S,S)-Butane-2,3-diol:NAD+ oxidoreductase (EC 1.1.1.76), encoded by EABAIN_05235.
Subsystem: (S,S)-butanediol biosynthesis

- H+ + NADH + Propanal <-> NAD + Optal in the cytosol. Propane-1,3-diol:NAD+ 1-oxidoreductase (EC 1.1.1.1), encoded by EABAIN_11850.
- NAD + 1,3-Propanediol <-> H+ + NADH + 3-Hydroxypropanal in the cytosol. propane-1,3-diol:NAD+ 1-oxidoreductase (EC 1.1.1.202), encoded by EABAIN_11850.
Subsystem: glycerol degradation III

- NAD + Bilirubin <-> H+ + NADH + Biliverdin in the cytosol. Bilirubin:NAD+ oxidoreductase (EC 1.3.1.24), encoded by EABAIN_05935.
- NADP + Bilirubin <-> H+ + NADPH + Biliverdin in the cytosol. Bilirubin:NADP+ oxidoreductase (EC 1.3.1.24), encoded by EABAIN_05935.
Subsystem: heme degradation I

- D-Xylonate -> H2O + 2-Dehydro-3-deoxy-D-xylonate in the cytosol. D-Xylonate hydro-lyase (EC 4.2.1.82), encoded by EABAIN_06470.
Subsystem: D-xylose degradation VI

- NADP + Pantoate <-> H+ + NADPH + 2-Dehydropantoate in the cytosol. (R)-Pantoate:NADP+ 2-oxidoreductase (EC 1.1.1.169), encoded by EABAIN_07120.
Subsystem: phosphopantothenate biosynthesis III (archaebacteria)

- L-Arabinonate -> H2O + 2-Dehydro-3-deoxy-L-pentonate in the cytosol. L-Arabinonate hydro-lyase (EC 4.2.1.25), encoded by EABAIN_06470.
Subsystem: L-arabinose degradation V

- NADP + (+)-Neomenthol <-> H+ + NADPH + l-Menthone in the cytosol. (+)-neomenthol:NADP+ oxidoreductase (EC 1.1.1.208), encoded by EABAIN_00595.
Subsystem: menthol biosynthesis

- NADP + 1,2-Propanediol <-> H+ + NADPH + Lactaldehyde in the cytosol. Propane-1,2-diol:NAD+ 1-oxidoreductase (EC 1.1.1.21, 1.1.1.139), encoded by EABAIN_01540 or EABAIN_01890 or EABAIN_10490.
- NADP + (2S)-propane-1,2-diol <-> H+ + NADPH + L-Lactaldehyde in the cytosol. Propane-1,2-diol:NAD+ 1-oxidoreductase (EC 1.1.1.21, 1.1.1.139), encoded by EABAIN_01540 or EABAIN_01890 or EABAIN_10490.
Subsystem: 1,2-propanediol biosynthesis from lactate (engineered)

- NAD + 2-phenylethanol <-> H+ + NADH + alpha-Tolualdehyde in the cytosol. Phenylethylalcohol:NAD+ oxidoreductase (EC 1.1.1.1), encoded by EABAIN_11850.
- NAD + Tyrosol <-> H+ + NADH + 4-Hydroxyphenylacetaldehyde in the cytosol. 4-Hydroxyphenylethanol:NAD+ oxidoreductase (EC 1.1.1.1), encoded by EABAIN_11850.
Subsystem: m-cresol degradation

- NAD + 2-phenylethanol <-> H+ + NADH + alpha-Tolualdehyde in the cytosol. Phenylethylalcohol:NAD+ oxidoreductase (EC 1.1.1.1), encoded by EABAIN_11850.
- NAD + Tyrosol <-> H+ + NADH + 4-Hydroxyphenylacetaldehyde in the cytosol. 4-Hydroxyphenylethanol:NAD+ oxidoreductase (EC 1.1.1.1), encoded by EABAIN_11850.
Subsystem: 1,3-dimethylbenzene degradation to 3-methylbenzoate

- NAD + 2-phenylethanol <-> H+ + NADH + alpha-Tolualdehyde in the cytosol. Phenylethylalcohol:NAD+ oxidoreductase (EC 1.1.1.1), encoded by EABAIN_11850.
- NAD + Tyrosol <-> H+ + NADH + 4-Hydroxyphenylacetaldehyde in the cytosol. 4-Hydroxyphenylethanol:NAD+ oxidoreductase (EC 1.1.1.1), encoded by EABAIN_11850.
Subsystem: 1,4-dimethylbenzene degradation to 4-methylbenzoate

- NAD + 2-phenylethanol <-> H+ + NADH + alpha-Tolualdehyde in the cytosol. Phenylethylalcohol:NAD+ oxidoreductase (EC 1.1.1.1), encoded by EABAIN_11850.
- NAD + Tyrosol <-> H+ + NADH + 4-Hydroxyphenylacetaldehyde in the cytosol. 4-Hydroxyphenylethanol:NAD+ oxidoreductase (EC 1.1.1.1), encoded by EABAIN_11850.
Subsystem: 3-chlorotoluene degradation II

- NAD + 2-phenylethanol <-> H+ + NADH + alpha-Tolualdehyde in the cytosol. Phenylethylalcohol:NAD+ oxidoreductase (EC 1.1.1.1), encoded by EABAIN_11850.
- NAD + Tyrosol <-> H+ + NADH + 4-Hydroxyphenylacetaldehyde in the cytosol. 4-Hydroxyphenylethanol:NAD+ oxidoreductase (EC 1.1.1.1), encoded by EABAIN_11850.
Subsystem: salicortin biosynthesis

- NAD + 2-phenylethanol <-> H+ + NADH + alpha-Tolualdehyde in the cytosol. Phenylethylalcohol:NAD+ oxidoreductase (EC 1.1.1.1), encoded by EABAIN_11850.
- NAD + Tyrosol <-> H+ + NADH + 4-Hydroxyphenylacetaldehyde in the cytosol. 4-Hydroxyphenylethanol:NAD+ oxidoreductase (EC 1.1.1.1), encoded by EABAIN_11850.
Subsystem: salicin biosynthesis

- NAD + 2-phenylethanol <-> H+ + NADH + alpha-Tolualdehyde in the cytosol. Phenylethylalcohol:NAD+ oxidoreductase (EC 1.1.1.1), encoded by EABAIN_11850.
- NAD + Tyrosol <-> H+ + NADH + 4-Hydroxyphenylacetaldehyde in the cytosol. 4-Hydroxyphenylethanol:NAD+ oxidoreductase (EC 1.1.1.1), encoded by EABAIN_11850.
Subsystem: toluene degradation to benzoate

- H+ + NADPH + Hg2+ -> NADP + Hg in the cytosol. Hg:NADP+ oxidoreductase (EC 1.16.1.1), encoded by EABAIN_00225 or EABAIN_04530 or EABAIN_11385.
Subsystem: phenylmercury acetate degradation

- NADP + Tropine <-> H+ + NADPH + Tropinone in the cytosol. pseudotropine:NADP+ 3-oxidoreductase (EC 1.1.1.206), encoded by EABAIN_04195.
- H+ + NADPH + Tropinone <-> NADP + Pseudotropine in the cytosol. pseudotropine:NADP+ 3-oxidoreductase (EC 1.1.1.206), encoded by EABAIN_04195.
Subsystem: calystegine biosynthesis

- CTP + Ribitol 5-phosphate <-> PPi + H+ + CDP-ribitol in the cytosol. CTP:D-ribitol-5-phosphate cytidylyltransferase (EC 2.7.7.40), encoded by EABAIN_01270.
Subsystem: PWY-8416

- H+ + FAD + Sorbitol -> L-Sorbose + FADH2 in the cytosol. D-Sorbitol:(acceptor) 1-oxidoreductase (EC 1.1.99.21), encoded by EABAIN_05235.
Subsystem: L-ascorbate biosynthesis III

- H+ + FAD + Sorbitol -> L-Sorbose + FADH2 in the cytosol. D-Sorbitol:(acceptor) 1-oxidoreductase (EC 1.1.99.21), encoded by EABAIN_05235.
Subsystem: 2-keto-L-gulonate biosynthesis

- NAD + Dulcose <-> H+ + NADH + D-Tagatose in the cytosol. Galactitol:NAD+ 2-oxidoreductase (EC 1.1.1.16), encoded by EABAIN_05235.
Subsystem: D-altritol and galactitol degradation

- H2O + L-Gulonolactone <-> H+ + Gulonate in the cytosol. L-Gulono-1,4-lactone lactonohydrolase (EC 3.1.1.17), no gene assigned.
Subsystem: D-galactose degradation II

- NAD + BDOH <-> H+ + NADH + ACTN in the cytosol. (R,R)-Butane-2,3-diol:NAD+ oxidoreductase (EC 1.1.1.4, 1.1.1.74), encoded by EABAIN_05230.
Subsystem: (R,R)-butanediol degradation

- NAD + BDOH <-> H+ + NADH + ACTN in the cytosol. (R,R)-Butane-2,3-diol:NAD+ oxidoreductase (EC 1.1.1.4, 1.1.1.74), encoded by EABAIN_05230.
Subsystem: (R,R)-butanediol biosynthesis

- ATP + CoA + 2-Furoate -> PPi + AMP + 2-Furoyl-CoA in the cytosol. 2-Furoate:CoA ligase (AMP-forming) (EC 6.2.1.31), encoded by EABAIN_03965.
Subsystem: 5-hydroxymethylfurfural degradation

- ATP + CoA + 2-Furoate -> PPi + AMP + 2-Furoyl-CoA in the cytosol. 2-Furoate:CoA ligase (AMP-forming) (EC 6.2.1.31), encoded by EABAIN_03965.
Subsystem: furfural degradation

- 5-Dehydroquinate -> H2O + 3-Dehydroshikimate in the cytosol. 3-Dehydroquinate hydro-lyase (EC 4.2.1.10), encoded by EABAIN_08860.
Subsystem: gallate biosynthesis

- 5-Dehydroquinate -> H2O + 3-Dehydroshikimate in the cytosol. 3-Dehydroquinate hydro-lyase (EC 4.2.1.10), encoded by EABAIN_08860.
Subsystem: quinate degradation I

- O-Acetyl-L-serine + Pyrazole -> H+ + Acetate + beta-Pyrazol-1-ylalanine in the cytosol. O3-acetyl-L-serine:pyrazole 1-(2-amino-2-carboxyethyl)transferase (EC 2.5.1.51), encoded by EABAIN_04235.
Subsystem: beta-pyrazole-1-ylalanine biosynthesis

- H+ + 2-Oxo-5-guanidinopentanoate -> CO2 + 4-Guanidinobutanal in the cytosol. 2-oxo-5-Guanidinopentanoate carboxy-lyase (EC 4.1.1.75), encoded by EABAIN_06315 or EABAIN_06475 or EABAIN_11345.
Subsystem: L-arginine degradation VIII (arginine oxidase pathway)

- Pyruvate + L-Arginine <-> L-Alanine + 2-Oxo-5-guanidinopentanoate in the cytosol. L-arginine:pyruvate aminotransferase (EC 2.6.1.84), encoded by EABAIN_00200 or EABAIN_10010.
- H+ + 2-Oxo-5-guanidinopentanoate -> CO2 + 4-Guanidinobutanal in the cytosol. 2-oxo-5-Guanidinopentanoate carboxy-lyase (EC 4.1.1.75), encoded by EABAIN_06315 or EABAIN_06475 or EABAIN_11345.
Subsystem: L-arginine degradation IX (arginine:pyruvate transaminase pathway)

- H+ + 2-Oxo-5-guanidinopentanoate -> CO2 + 4-Guanidinobutanal in the cytosol. 2-oxo-5-Guanidinopentanoate carboxy-lyase (EC 4.1.1.75), encoded by EABAIN_06315 or EABAIN_06475 or EABAIN_11345.
Subsystem: L-arginine degradation XII

- H+ + L-Alanine + Pimeloyl-CoA -> CO2 + CoA + 8-Amino-7-oxononanoate in the cytosol. 6-Carboxyhexanoyl-CoA:L-alanine C-carboxyhexanoyltransferase (decarboxylating) (EC 2.3.1.47), no gene assigned.
Subsystem: 8-amino-7-oxononanoate biosynthesis III

- H+ + L-Alanine + Pimeloyl-CoA -> CO2 + CoA + 8-Amino-7-oxononanoate in the cytosol. 6-Carboxyhexanoyl-CoA:L-alanine C-carboxyhexanoyltransferase (decarboxylating) (EC 2.3.1.47), no gene assigned.
Subsystem: 8-amino-7-oxononanoate biosynthesis II

- 4-Methyl-5--2-phosphoethyl-thiazole + 4-Amino-2-methyl-5-diphosphomethylpyrimidine -> PPi + Thiamine phosphate in the cytosol. 2-methyl-4-amino-5-hydroxymethylpyrimidine-diphosphate:4-methyl-5-(2-phosphoethyl)-thiazole 2-methyl-4-aminopyridine-5-methenyltransferase (EC 2.5.1.3), encoded by EABAIN_06790.
- H+ + 4-Amino-2-methyl-5-diphosphomethylpyrimidine + 2-(2-Carboxy-4-methylthiazol-5-yl)ethyl phosphate -> PPi + CO2 + Thiamine phosphate in the cytosol. thiamine-phosphate diphosphorylase (EC 2.5.1.3), encoded by EABAIN_06790.
Subsystem: thiamine diphosphate biosynthesis II (Bacillus)

- 4-Methyl-5--2-phosphoethyl-thiazole + 4-Amino-2-methyl-5-diphosphomethylpyrimidine -> PPi + Thiamine phosphate in the cytosol. 2-methyl-4-amino-5-hydroxymethylpyrimidine-diphosphate:4-methyl-5-(2-phosphoethyl)-thiazole 2-methyl-4-aminopyridine-5-methenyltransferase (EC 2.5.1.3), encoded by EABAIN_06790.
- H+ + 4-Amino-2-methyl-5-diphosphomethylpyrimidine + 2-(2-Carboxy-4-methylthiazol-5-yl)ethyl phosphate -> PPi + CO2 + Thiamine phosphate in the cytosol. thiamine-phosphate diphosphorylase (EC 2.5.1.3), encoded by EABAIN_06790.
Subsystem: thiamine diphosphate biosynthesis I (E. coli)

- S-Adenosyl-L-methionine + 8-Amino-7-oxononanoate <-> 7-8-Diaminononanoate + S-Adenosyl-4-methylthio-2-oxobutanoate in the cytosol. S-Adenosyl-L-methionine:8-amino-7-oxononanoate aminotransferase (EC 2.6.1.62), encoded by EABAIN_04320.
Subsystem: biotin biosynthesis from 8-amino-7-oxononanoate I

- ATP + L-Fuculose -> H+ + ADP + L-Fuculose1-phosphate in the cytosol. ATP:L-fuculose 1-phosphotransferase (EC 2.7.1.51), encoded by EABAIN_07750.
Subsystem: D-arabinose degradation I

- ATP + L-Fuculose -> H+ + ADP + L-Fuculose1-phosphate in the cytosol. ATP:L-fuculose 1-phosphotransferase (EC 2.7.1.51), encoded by EABAIN_07750.
Subsystem: fucose degradation

- H2O + NAD + 4-Trimethylammoniobutanal <-> 2 H+ + NADH + gamma-butyrobetaine in the cytosol. 4-Trimethylammoniobutanal:NAD+ 1-oxidoreductase (EC 1.2.1.3, 1.1.1.70), encoded by EABAIN_11850.
Subsystem: L-carnitine biosynthesis

- H2O + NAD + Protocatechuatealdehyde <-> 2 H+ + NADH + Homoprotocatechuate in the cytosol. 3,4-Dihydroxyphenylacetaldehyde:NAD+ oxidoreductase (EC 1.2.1.3, 1.1.1.70), encoded by EABAIN_11850.
Subsystem: 4-nitrotoluene degradation I

- H2O + NAD + Protocatechuatealdehyde <-> 2 H+ + NADH + Homoprotocatechuate in the cytosol. 3,4-Dihydroxyphenylacetaldehyde:NAD+ oxidoreductase (EC 1.2.1.3, 1.1.1.70), encoded by EABAIN_11850.
Subsystem: p-cymene degradation to p-cumate

- H2O + NAD + Protocatechuatealdehyde <-> 2 H+ + NADH + Homoprotocatechuate in the cytosol. 3,4-Dihydroxyphenylacetaldehyde:NAD+ oxidoreductase (EC 1.2.1.3, 1.1.1.70), encoded by EABAIN_11850.
Subsystem: (-)-dehydrodiconiferyl alcohol degradation

- 4-Carboxymuconolactone <-> H+ + 3-Carboxy-cis,cis-muconate in the cytosol. 2-Carboxy-2,5-dihydro-5-oxofuran-2-acetate lyase (decyclizing) (EC 5.5.1.2), encoded by EABAIN_08855.
Subsystem: protocatechuate degradation II (ortho-cleavage pathway)

- L-Glutamate5-semialdehyde -> H2O + H+ + 1-Pyrroline-5-carboxylate in the cytosol. L-glutamate 5-semialdehyde dehydratase (spontaneous), no gene assigned.
- L-Proline + Ubiquinone-8 -> H+ + 1-Pyrroline-5-carboxylate + Ubiquinol-8 in the cytosol. proline oxidase (EC 1.5.1.2), encoded by EABAIN_08070 or EABAIN_10540.
Subsystem: L-proline degradation I

- L-Glutamate5-semialdehyde -> H2O + H+ + 1-Pyrroline-5-carboxylate in the cytosol. L-glutamate 5-semialdehyde dehydratase (spontaneous), no gene assigned.
Subsystem: ethylene biosynthesis II (microbes)

- L-Glutamate5-semialdehyde -> H2O + H+ + 1-Pyrroline-5-carboxylate in the cytosol. L-glutamate 5-semialdehyde dehydratase (spontaneous), no gene assigned.
Subsystem: indolmycin biosynthesis

- H2O + Phytate -> Phosphate + H+ + Inositol 1,2,3,5,6-pentakisphosphate in the cytosol. myo-inositol-hexakisphosphate 4-phosphohydrolase (EC 3.1.3.62, 3.1.3.26), encoded by EABAIN_01940 or EABAIN_01945 or EABAIN_02545.
- H2O + Phytate -> Phosphate + 6 H+ + (1R,2R,3S,4R,5S,6S)-6-hydroxycyclohexane-1,2,3,4,5-pentayl pentakis(phosphate) in the cytosol. myo-inositol-hexakisphosphate 4-phosphohydrolase (EC 3.1.3.62, 3.1.3.26), encoded by EABAIN_01940 or EABAIN_01945 or EABAIN_02545.
Subsystem: phytate degradation I

- H2O + Phytate -> Phosphate + H+ + Inositol 1,2,3,5,6-pentakisphosphate in the cytosol. myo-inositol-hexakisphosphate 4-phosphohydrolase (EC 3.1.3.62, 3.1.3.26), encoded by EABAIN_01940 or EABAIN_01945 or EABAIN_02545.
Subsystem: phytate degradation II

- H2O + Phytate -> Phosphate + H+ + Inositol 1,2,3,5,6-pentakisphosphate in the cytosol. myo-inositol-hexakisphosphate 4-phosphohydrolase (EC 3.1.3.62, 3.1.3.26), encoded by EABAIN_01940 or EABAIN_01945 or EABAIN_02545.
Subsystem: D-myo-inositol (1,3,4)-trisphosphate biosynthesis

- H2O + Guanosine 5'-triphosphate,3'-diphosphate -> Phosphate + H+ + Guanosine 3',5'-bis(diphosphate) in the cytosol. Guanosine 3'-diphosphate 5'-triphosphate 5'-phosphohydrolase (EC 3.6.1.40), no gene assigned.
Subsystem: polyphosphate metabolism

- H2O + 1,8-Diazacyclotetradecane-2,9-dione <-> N-(6-Aminohexanoyl)-6-aminohexanoate in the cytosol. 1,8-Diazacyclotetradecane-2,9-dione lactamhydrolase (EC 3.5.2.12), encoded by EABAIN_01010.
- H2O + NADP + 6-Oxohexanoate <-> 2 H+ + NADPH + Adipate in the cytosol. 6-Oxohexanoate:NADP oxidoreductase (EC 1.2.1.4), no gene assigned.
Subsystem: nylon-6 oligomer degradation

- ATP + Toxopyrimidine -> H+ + ADP + 4-Amino-5-phosphomethyl-2-methylpyrimidine in the cytosol. ATP:4-amino-5-hydroxymethyl-2-methylpyrimidine 5-phosphotransferase (EC 2.7.1.49), encoded by EABAIN_06795.
- H+ + ATP + 4-Amino-5-phosphomethyl-2-methylpyrimidine <-> ADP + 4-Amino-2-methyl-5-diphosphomethylpyrimidine in the cytosol. ATP:4-amino-2-methyl-5-phosphomethylpyrimidine phosphotransferase (EC 2.7.4.7), encoded by EABAIN_06795.
Subsystem: hydroxymethylpyrimidine salvage

- ATP + 6-hydroxymethyl dihydropterin -> H+ + AMP + 2-Amino-4-hydroxy-6-hydroxymethyl-7-8-dihydropteridinediphosphate in the cytosol. ATP:2-amino-4-hydroxy-6-hydroxymethyl-7,8-dihydropteridine 6'-pyrophosphotransferase (EC 2.7.6.3), encoded by EABAIN_06155.
- ATP + 2-amino-6-[1-hydroxyethyl]-7-methyl-7,8-dihydropterin -> 2 H+ + AMP + [1-(2-amino-7-methyl-4-oxo-7,8-dihydro-3H-pteridin-6-yl)]ethyl diphosphate in the cytosol. 2-amino-4-hydroxy-6-hydroxymethyldihydropteridine diphosphokinase (EC 2.7.6.3), encoded by EABAIN_06155.
Subsystem: 6-hydroxymethyl-dihydropterin diphosphate biosynthesis II (Methanocaldococcus)

- ATP + 6-hydroxymethyl dihydropterin -> H+ + AMP + 2-Amino-4-hydroxy-6-hydroxymethyl-7-8-dihydropteridinediphosphate in the cytosol. ATP:2-amino-4-hydroxy-6-hydroxymethyl-7,8-dihydropteridine 6'-pyrophosphotransferase (EC 2.7.6.3), encoded by EABAIN_06155.
- ATP + 2-amino-6-[1-hydroxyethyl]-7-methyl-7,8-dihydropterin -> 2 H+ + AMP + [1-(2-amino-7-methyl-4-oxo-7,8-dihydro-3H-pteridin-6-yl)]ethyl diphosphate in the cytosol. 2-amino-4-hydroxy-6-hydroxymethyldihydropteridine diphosphokinase (EC 2.7.6.3), encoded by EABAIN_06155.
Subsystem: 6-hydroxymethyl-dihydropterin diphosphate biosynthesis V (Pyrococcus)

- NAD + Morphine <-> H+ + NADH + Morphinone in the cytosol. morphine:NAD+ 6-oxidoreductase (EC 1.1.1.218), encoded by EABAIN_01540 or EABAIN_01890 or EABAIN_10490.
- NADP + Morphine <-> H+ + NADPH + Morphinone in the cytosol. morphine:NAD(P)+ 6-oxidoreductase (EC 1.1.1.218), encoded by EABAIN_01540 or EABAIN_01890 or EABAIN_10490.
Subsystem: morphine biosynthesis

- NAD + L-Rhamnofuranose <-> H+ + NADH + L-Rhamno-1,4-lactone in the cytosol. L-Rhamnofuranose:NAD+ 1-oxidoreductase (EC 1.1.1.173), encoded by EABAIN_04195.
- NAD + L-Fucose <-> H+ + NADH + L-Fucono-1,5-lactone in the cytosol. L-fucose:NAD+ 1-oxidoreductase (EC 1.1.1.173), encoded by EABAIN_04195.
Subsystem: L-rhamnose degradation II

- NAD + L-Rhamnofuranose <-> H+ + NADH + L-Rhamno-1,4-lactone in the cytosol. L-Rhamnofuranose:NAD+ 1-oxidoreductase (EC 1.1.1.173), encoded by EABAIN_04195.
- NAD + L-Fucose <-> H+ + NADH + L-Fucono-1,5-lactone in the cytosol. L-fucose:NAD+ 1-oxidoreductase (EC 1.1.1.173), encoded by EABAIN_04195.
Subsystem: L-rhamnose degradation III

- Acetyl-CoA + Myristoyl-CoA <-> CoA + 3-Oxopalmitoyl-CoA in the cytosol. myristoyl-CoA:acetylCoA C-myristoyltransferase (EC 2.3.1.9, 2.3.1.16), encoded by EABAIN_08110 or EABAIN_09725.
Subsystem: Spodoptera littoralis pheromone biosynthesis

- O-Acetyl-L-serine + 3,4-Dihydroxypyridine <-> 2 H+ + Acetate + 3-(3,4-Dihydroxypyridin-1-yl)-L-alanine in the cytosol. O3-Acetyl-L-serine acetate-lyase (adding 3,4-dihydroxypyridin-1-yl) (EC 2.5.1.52), encoded by EABAIN_04235.
Subsystem: mimosine biosynthesis

- 2-Oxoglutarate + N2-Succinyl-L-ornithine <-> L-Glutamate + N-Succinyl-L-glutamate 5-semialdehyde in the cytosol. N2-succinyl-L-ornithine:2-oxoglutarate 5-aminotransferase (EC 2.6.1.81), encoded by EABAIN_04320.
Subsystem: L-arginine degradation II (AST pathway)

- S-Adenosyl-L-methionine + Zymosterol -> H+ + S-Adenosyl-homocysteine + Fecosterol in the cytosol. S-Adenosyl-L-methionine:zymosterol C-methyltransferase (EC 2.1.1.41), encoded by EABAIN_10635.
- S-Adenosyl-L-methionine + Cycloartenol -> H+ + S-Adenosyl-homocysteine + 24-Methylenecycloartanol in the cytosol. rxn07312 (EC 2.1.1.41), encoded by EABAIN_10635.
Subsystem: phytosterol biosynthesis (plants)

- S-Adenosyl-L-methionine + Zymosterol -> H+ + S-Adenosyl-homocysteine + Fecosterol in the cytosol. S-Adenosyl-L-methionine:zymosterol C-methyltransferase (EC 2.1.1.41), encoded by EABAIN_10635.
- S-Adenosyl-L-methionine + Cycloartenol -> H+ + S-Adenosyl-homocysteine + 24-Methylenecycloartanol in the cytosol. rxn07312 (EC 2.1.1.41), encoded by EABAIN_10635.
Subsystem: ergosterol biosynthesis I

- S-Adenosyl-L-methionine + Zymosterol -> H+ + S-Adenosyl-homocysteine + Fecosterol in the cytosol. S-Adenosyl-L-methionine:zymosterol C-methyltransferase (EC 2.1.1.41), encoded by EABAIN_10635.
- S-Adenosyl-L-methionine + Cycloartenol -> H+ + S-Adenosyl-homocysteine + 24-Methylenecycloartanol in the cytosol. rxn07312 (EC 2.1.1.41), encoded by EABAIN_10635.
Subsystem: 24-epi-campesterol, fucosterol, and clionasterol biosynthesis (diatoms)

- H+ + ATP + 4-Amino-5-phosphomethyl-2-methylpyrimidine <-> ADP + 4-Amino-2-methyl-5-diphosphomethylpyrimidine in the cytosol. ATP:4-amino-2-methyl-5-phosphomethylpyrimidine phosphotransferase (EC 2.7.4.7), encoded by EABAIN_06795.
Subsystem: 4-amino-2-methyl-5-diphosphomethylpyrimidine biosynthesis

- H2O + LTD4 <-> Glycine + LTE4 in the cytosol. rxn03427 (EC 3.4.13.19), encoded by EABAIN_01455 or EABAIN_08030.
Subsystem: leukotriene biosynthesis

- H2O + LTD4 <-> Glycine + LTE4 in the cytosol. rxn03427 (EC 3.4.13.19), encoded by EABAIN_01455 or EABAIN_08030.
Subsystem: gliotoxin biosynthesis

- H2O + LTD4 <-> Glycine + LTE4 in the cytosol. rxn03427 (EC 3.4.13.19), encoded by EABAIN_01455 or EABAIN_08030.
Subsystem: peptido-conjugates in tissue regeneration biosynthesis

- H2O + LTD4 <-> Glycine + LTE4 in the cytosol. rxn03427 (EC 3.4.13.19), encoded by EABAIN_01455 or EABAIN_08030.
Subsystem: arachidonate metabolites biosynthesis

- NAD + 6-Hydroxyhexanoate <-> H+ + NADH + 6-Oxohexanoate in the cytosol. 6-Hydroxyhexanoate:NAD oxidoreductase (EC 1.1.1.258), encoded by EABAIN_09850.
- H2O + NADP + 6-Oxohexanoate <-> 2 H+ + NADPH + Adipate in the cytosol. 6-Oxohexanoate:NADP oxidoreductase (EC 1.2.1.4), no gene assigned.
Subsystem: cyclohexanol degradation

- 4 H2O + 4 ATP + 4 L-Glutamine + Adenosyl cobyrinate diamide -> 4 Phosphate + 4 H+ + 4 ADP + 4 L-Glutamate + Adenosylcobyric acid in the cytosol. adenosylcobyric acid synthase (glutamine-hydrolysing) (EC 6.3.5.10), encoded by EABAIN_05915.
Subsystem: adenosylcobinamide-GDP biosynthesis from cobyrinate a,c-diamide